A KEGG organism pathway
Organism: Mycobacterium tuberculosis EAI5 (Prokaryotes > Bacteria > Actinomycetota > Mycobacterium)
Genes are placed on KEGG's reference pathway by orthology. The organism may not use every step.

Reaction sequence 1 (genes listed for only part of it)
1. GTP => 2,5-Diamino-6-(5-phospho-D-ribosylamino)pyrimidin-4(3H)-one. GTP + 4 H2O <=> Formate + 2,5-Diamino-6-(5-phospho-D-ribosylamino)pyrimidin-4(3H)-one + 2 Orthophosphate (R00425, EC 3.5.4.25). Catalysed by 3,4-dihydroxy 2-butanone 4-phosphate synthase / GTP cyclohydrolase II: M943_07410, M943_10070.
2. 2,5-Diamino-6-(5-phospho-D-ribosylamino)pyrimidin-4(3H)-one => 5-Amino-6-(5'-phosphoribosylamino)uracil. 2,5-Diamino-6-(5-phospho-D-ribosylamino)pyrimidin-4(3H)-one + H2O <=> 5-Amino-6-(5'-phosphoribosylamino)uracil + Ammonia (R03459, EC 3.5.4.26). Catalysed by diaminohydroxyphosphoribosylaminopyrimidine deaminase / 5-amino-6-(5-phosphoribosylamino)uracil reductase: M943_07390.
3. 5-Amino-6-(5'-phosphoribosylamino)uracil => 5-Amino-6-(5'-phospho-D-ribitylamino)uracil. 5-Amino-6-(5'-phospho-D-ribitylamino)uracil + NADP+ <=> 5-Amino-6-(5'-phosphoribosylamino)uracil + NADPH + H+ (R03458, EC 1.1.1.193). Catalysed by diaminohydroxyphosphoribosylaminopyrimidine deaminase / 5-amino-6-(5-phosphoribosylamino)uracil reductase: M943_07390.
4. 5-Amino-6-(5'-phospho-D-ribitylamino)uracil => 5-Amino-6-(1-D-ribitylamino)uracil. Reaction R07280. No gene is listed for this step.
5. New starting compound: D-Ribulose 5-phosphate => L-3,4-Dihydroxybutan-2-one 4-phosphate. D-Ribulose 5-phosphate <=> L-3,4-Dihydroxybutan-2-one 4-phosphate + Formate (R07281, EC 4.1.99.12). Catalysed by 3,4-dihydroxy 2-butanone 4-phosphate synthase / GTP cyclohydrolase II: M943_07410, M943_10070.
6. 5-Amino-6-(1-D-ribitylamino)uracil + L-3,4-Dihydroxybutan-2-one 4-phosphate => 6,7-Dimethyl-8-(D-ribityl)lumazine. 5-Amino-6-(1-D-ribitylamino)uracil + L-3,4-Dihydroxybutan-2-one 4-phosphate <=> 6,7-Dimethyl-8-(D-ribityl)lumazine + 2 H2O + Orthophosphate (R04457, EC 2.5.1.78). Catalysed by 6,7-dimethyl-8-ribityllumazine synthase: M943_07415.
7. 6,7-Dimethyl-8-(D-ribityl)lumazine => Riboflavin. 2 6,7-Dimethyl-8-(D-ribityl)lumazine <=> Riboflavin + 5-Amino-6-(1-D-ribitylamino)uracil (R00066, EC 2.5.1.9). Catalysed by riboflavin synthase: M943_07405.
8. Riboflavin => FMN. ATP + Riboflavin <=> ADP + FMN (R00549, EC 2.7.1.26). Catalysed by riboflavin kinase / FMN adenylyltransferase: M943_14390.
9. FMN => FAD. ATP + FMN <=> Diphosphate + FAD (R00161, EC 2.7.7.2). Catalysed by riboflavin kinase / FMN adenylyltransferase: M943_14390.

Further reactions
  Reduced FMN => Dimethylbenzimidazole. Reduced FMN + Oxygen <=> Dimethylbenzimidazole + D-Erythrose 4-phosphate + H2O (R09083, EC 1.13.11.79). Catalysed by 5,6-dimethylbenzimidazole synthase: M943_01615.

This pathway is Riboflavin metabolism - Mycobacterium tuberculosis EAI5.
KEGG pathway mtx00740
Class: Metabolism > Metabolism of cofactors and vitamins
